One subsystem of filtered-Reactions.tbl (DriesClose/Validation-PaRMMoSaHN), a genome-scale metabolic model of an organism or community that the file does not name: 4 reactions and 7 genes.

reaction | equation | compartment | EC | gene rule | PMID
L-methionine methanethiol-lyase (deaminating;2-oxobutanoate-forming) | H2O + L-Methionine => NH3 + MTTL + 2-Oxobutyrate | cytosol | 4.4.1.11 | HFBJIN_01355 or HFBJIN_01360 or HFBJIN_03310 or HFBJIN_03375 or HFBJIN_03410 or HFBJIN_04290 or HFBJIN_18215 | -
Selenomethionine methanethiol-lyase (deaminating) | H2O + Selenomethionine <=> NH3 + 2-Oxobutyrate + Methaneselenol | cytosol | 4.4.1.11 | HFBJIN_01355 or HFBJIN_01360 or HFBJIN_03310 or HFBJIN_03375 or HFBJIN_03410 or HFBJIN_04290 or HFBJIN_18215 | -
L-methionine methanethiol-lyase | L-Methionine <=> MTTL + 2-Aminobut-2-enoate | cytosol | 4.4.1.11 | HFBJIN_01355 or HFBJIN_01360 or HFBJIN_03310 or HFBJIN_03375 or HFBJIN_03410 or HFBJIN_04290 or HFBJIN_18215 | -
2-Aminobut-2-enoate aminohydrolase (spontaneous) | H2O + 2-Aminobut-2-enoate => NH3 + 2-Oxobutyrate | cytosol | 4.4.1.2 | HFBJIN_01355 or HFBJIN_01360 or HFBJIN_03310 or HFBJIN_03375 or HFBJIN_03410 or HFBJIN_04290 or HFBJIN_18215 | -

Subsystem: seleno-amino acid detoxification and volatilization I